Nucleotide interconversion in Acinetobacter baumannii AC30
Subsystem of AGORA2 Acinetobacter baumannii AC30, a genome-scale metabolic model of Acinetobacter baumannii AC30, version 2.01. It holds 56 reactions and 30 genes.

reaction | equation | compartment | EC | gene rule | PMID
ADK1: Adenylate Kinase | AMP + ATP <-> 2 ADP | cytosol | 2.7.4.3 | 1224747.3.3586_17.peg | -
ADK2: adenylate kinase (Inorganic triphosphate) | AMP + triphosphate(5-) <-> ADP + Diphosphate | cytosol | 2.7.4.3 | Acinetobacter_baumannii_AC30__.RAST.CDS.3508 | -
ADK3: Adentylate Kinase (GTP) | AMP + GTP <-> ADP + GDP | cytosol | 2.7.4.10, 2.7.4.4 | 1224747.3.3586_17.peg | -
ADNCYC: Adenylate Cyclase | ATP -> 3,5-cyclic AMP(1-) + Diphosphate | cytosol | 4.6.1.1 | (Acinetobacter_baumannii_AC30__.RAST.CDS.771 or Acinetobacter_baumannii_AC30__.RAST.CDS.221) or (Acinetobacter_baumannii_AC30__.RAST.CDS.221 or Acinetobacter_baumannii_AC30__.RAST.CDS.771) | -
ADPRDP: ADPribose Diphosphatase | ADPribose + Water -> AMP + 2 proton + alpha-D-Ribose 5-phosphate | cytosol | 3.6.1.13 | Acinetobacter_baumannii_AC30__.RAST.CDS.3011 | -
ADSS: Adenylosuccinate Synthase | L-aspartate + GTP + IMP -> N6-(1,2-Dicarboxyethyl)-AMP + GDP + 2 proton + hydrogenphosphate | cytosol | 6.3.4.4 | 1224747.3.3640.peg | -
AP4AH: Ap4A hydrolase | P(1),P(4)-bis(5-adenosyl) tetraphosphate(4-) + Water -> 2 ADP + 2 proton | cytosol | 3.6.1.41 | Acinetobacter_baumannii_AC30__.RAST.CDS.3275 | -
BPNT: 3, 5-Bisphosphate Nucleotidase | Water + adenosine 3,5-bismonophosphate(4-) -> AMP + hydrogenphosphate | cytosol | 3.1.3.7, 3.1.3.97 | Acinetobacter_baumannii_AC30__.RAST.CDS.761 | -
CYTK1: Cytidylate Kinase (CMP) | ATP + CMP <-> ADP + CDP | cytosol | 2.7.4.14, 2.7.4.25 | Acinetobacter_baumannii_AC30__.RAST.CDS.736 | -
ADK5: adenylate kinase (CTP) | AMP + CTP <-> ADP + CDP | cytosol | - | 1224747.3.3586_17.peg | -
NDPK3: Nucleoside-Diphosphate Kinase (ATP:CDP) | ATP + CDP <-> ADP + CTP | cytosol | 2.7.4.6 | Acinetobacter_baumannii_AC30__.RAST.CDS.1956 | -
DCTPD2: dCTP deaminase | CTP + Water + proton -> Ammonium + UTP | cytosol | 3.5.4.13 | Acinetobacter_baumannii_AC30__.RAST.CDS.1457 | -
CTPS1: CTP Synthase (NH3) | ATP + Ammonium + UTP -> ADP + CTP + 2 proton + hydrogenphosphate | cytosol | 6.3.4.2 | Acinetobacter_baumannii_AC30__.RAST.CDS.1140 | -
NDPK2: Nucleoside-Diphosphate Kinase (ATP:UDP) | ATP + UDP <-> ADP + UTP | cytosol | 2.7.4.6 | 1224747.3.1960_16.peg | -
UTPATPT: Uridine triphosphate:AMP phosphotransferase | AMP + UTP <-> ADP + UDP | cytosol | 2.7.4.10 | 1224747.3.3586_17.peg | -
RNDR3: Ribonucleoside-Diphosphate Reductase (CDP) | CDP + Reduced thioredoxin -> dCDP + Water + Oxidized thioredoxin | cytosol | 1.17.4.1 | Acinetobacter_baumannii_AC30__.RAST.CDS.1416 or Acinetobacter_baumannii_AC30__.RAST.CDS.1418 | -
ADK8: adenylate kinase (dCTP) | AMP + dCTP <-> ADP + dCDP | cytosol | - | 1224747.3.3586_17.peg | -
CYTK2: Cytidylate Kinase (dCMP) | ATP + dCMP <-> ADP + dCDP | cytosol | 2.7.4.13, 2.7.4.14, 2.7.4.25 | Acinetobacter_baumannii_AC30__.RAST.CDS.736 | -
NDPK7: Nucleoside-Diphosphate Kinase (ATP:dCDP) | ATP + dCDP <-> ADP + dCTP | cytosol | 2.7.4.6 | Acinetobacter_baumannii_AC30__.RAST.CDS.1956 | -
DCTPD: dCTP deaminase | dCTP + Water + proton -> dUTP + Ammonium | cytosol | 3.5.4.13 | Acinetobacter_baumannii_AC30__.RAST.CDS.1457 | -
ADK11: adenylate kinase (dUTP) | AMP + dUTP <-> ADP + dUDP | cytosol | - | 1224747.3.3586_17.peg | -
NDPK6: Nucleoside-Diphosphate Kinase (ATP:dUDP) | ATP + dUDP <-> ADP + dUTP | cytosol | 2.7.4.6 | Acinetobacter_baumannii_AC30__.RAST.CDS.1956 | -
DGK1: Deoxyguanylate Kinase (dGMP:ATP) | ATP + dGMP <-> ADP + dGDP | cytosol | 2.7.4.12, 2.7.4.13, 2.7.4.8 | Acinetobacter_baumannii_AC30__.RAST.CDS.1856 | -
ADK9: adenylate kinase (dGTP) | AMP + dGTP <-> ADP + dGDP | cytosol | - | 1224747.3.3586_17.peg | -
NDPK5: Nucleoside-Diphosphate Kinase (ATP:dGDP) | ATP + dGDP <-> ADP + dGTP | cytosol | 2.7.4.6 | Acinetobacter_baumannii_AC30__.RAST.CDS.1956 | -
DURIPP: Deoxyuridine Phosphorylase | Deoxyuridine + hydrogenphosphate <-> 2-Deoxy-D-ribose 1-phosphate + uracil | cytosol | 2.4.2.1, 2.4.2.2, 2.4.2.3, 2.4.2.4 | Acinetobacter_baumannii_AC30__.RAST.CDS.49 | -
HXAND: hypoxanthine dehydrogenase | Water + Hypoxanthine + Nicotinamide adenine dinucleotide -> proton + Nicotinamide adenine dinucleotide - reduced + Xanthine | cytosol | 1.17.1.4 | Acinetobacter_baumannii_AC30__.RAST.CDS.3628 or Acinetobacter_baumannii_AC30__.RAST.CDS.3629 or Acinetobacter_baumannii_AC30__.RAST.CDS.3629 | -
PUNP7: Purine-Nucleoside Phosphorylase (Xanthosine) | hydrogenphosphate + xanthosine <-> alpha-D-Ribose 1-phosphate + Xanthine | cytosol | 2.4.2.-, 2.4.2.1 | Acinetobacter_baumannii_AC30__.RAST.CDS.49 | -
PUNP1: Purine-Nucleoside Phosphorylase (Adenosine) | Adenosine + hydrogenphosphate <-> Adenine + alpha-D-Ribose 1-phosphate | cytosol | 2.4.2.1 | Acinetobacter_baumannii_AC30__.RAST.CDS.49 | -
IMPD: IMP Dehydrogenase | Water + IMP + Nicotinamide adenine dinucleotide -> proton + Nicotinamide adenine dinucleotide - reduced + Xanthosine 5-phosphate | cytosol | 1.1.1.205 | 1224747.3.952_19.peg | -
GMPS2: GMP Synthase | ATP + L-glutamine + Water + Xanthosine 5-phosphate -> AMP + L-glutamate + GMP + 2 proton + Diphosphate | cytosol | 6.3.5.2 | 1224747.3.143_17.peg | -
GK1: Guanylate Kinase (GMP:ATP) | ATP + GMP <-> ADP + GDP | cytosol | 2.7.4.8 | Acinetobacter_baumannii_AC30__.RAST.CDS.1856 | -
GK2: guanylate kinase (GMPdATP) | dATP + GMP <-> dADP + GDP | cytosol | 2.7.4.8 | Acinetobacter_baumannii_AC30__.RAST.CDS.1856 | -
ADK7: adenylate kinase (dATP) | AMP + dATP <-> ADP + dADP | cytosol | - | 1224747.3.3586_17.peg | -
NDPK8: Nucleoside-Diphosphate Kinase (ATP:dADP) | ATP + dADP <-> ADP + dATP | cytosol | 2.7.4.6 | Acinetobacter_baumannii_AC30__.RAST.CDS.1956 | -
r0345: ATP:AMP Phosphotransferase Ec:2.7.4.11 | ATP + dAMP(2-) <-> ADP + dADP | cytosol | 2.7.4.11 | Acinetobacter_baumannii_AC30__.RAST.CDS.3508 | -
NTD9: 5-Nucleotidase (GMP) | GMP + Water -> Guanosine + hydrogenphosphate | cytosol | 3.1.3.5 | Acinetobacter_baumannii_AC30__.RAST.CDS.3369 | -
NTD10: 5-Nucleotidase (XMP) | Water + Xanthosine 5-phosphate -> hydrogenphosphate + xanthosine | cytosol | 3.1.3.5 | Acinetobacter_baumannii_AC30__.RAST.CDS.3369 | -
NDPK1: Nucleoside-Diphosphate Kinase (ATP:GDP) | ATP + GDP <-> ADP + GTP | cytosol | 2.7.4.6 | Acinetobacter_baumannii_AC30__.RAST.CDS.1956 | -
NTD6: 5-Nucleotidase (dAMP) | dAMP(2-) + Water -> 2-deoxyadenosine + hydrogenphosphate | cytosol | 3.1.3.5, 3.1.3.89 | Acinetobacter_baumannii_AC30__.RAST.CDS.3369 | -
DADA: Deoxyadenosine Deaminase | 2-deoxyadenosine + Water + proton -> Deoxyinosine + Ammonium | cytosol | 3.5.4.4 | Acinetobacter_baumannii_AC30__.RAST.CDS.3556 or Acinetobacter_baumannii_AC30__.RAST.CDS.3453 | -
NTD7: 5-Nucleotidase (AMP) | AMP + Water -> Adenosine + hydrogenphosphate | cytosol | 3.1.3.5 | Acinetobacter_baumannii_AC30__.RAST.CDS.3369 | -
NTD8: 5-Nucleotidase (dGMP) | dGMP + Water -> Deoxyguanosine + hydrogenphosphate | cytosol | 3.1.3.5, 3.1.3.89 | Acinetobacter_baumannii_AC30__.RAST.CDS.3369 | -
PPGPPDP: guanosine-3,5-bis(diphosphate) 3-diphosphatase | Water + Guanosine 3,5-bis(diphosphate) -> GDP + Diphosphate | cytosol | 3.1.7.2 | Acinetobacter_baumannii_AC30__.RAST.CDS.1858 or Acinetobacter_baumannii_AC30__.RAST.CDS.2032 | -
RNDR1: Ribonucleoside-Diphosphate Reductase (ADP) | ADP + Reduced thioredoxin -> dADP + Water + Oxidized thioredoxin | cytosol | 1.17.4.1 | Acinetobacter_baumannii_AC30__.RAST.CDS.1416 or Acinetobacter_baumannii_AC30__.RAST.CDS.1418 | -
RNDR2: Ribonucleoside-Diphosphate Reductase (GDP) | GDP + Reduced thioredoxin -> dGDP + Water + Oxidized thioredoxin | cytosol | 1.17.4.1 | Acinetobacter_baumannii_AC30__.RAST.CDS.1416 or Acinetobacter_baumannii_AC30__.RAST.CDS.1418 | -
RNDR4: Ribonucleoside-Diphosphate Reductase (UDP) | Reduced thioredoxin + UDP -> dUDP + Water + Oxidized thioredoxin | cytosol | 1.17.4.1 | Acinetobacter_baumannii_AC30__.RAST.CDS.1416 or Acinetobacter_baumannii_AC30__.RAST.CDS.1418 | -
SADT: Sulfate Adenylyltransferase | ATP + proton + sulfate -> 5-adenylyl sulfate(2-) + Diphosphate | cytosol | 2.7.7.4 | 1224747.3.3562_10.peg or 1224747.3.3563_9.peg | -
ADSK: Adenylyl-Sulfate Kinase | 5-adenylyl sulfate(2-) + ATP -> ADP + proton + Phosphoadenosine phosphosulfate | cytosol | 2.7.1.25 | 1224747.3.3563_9.peg | -
TMDS: Thymidylate Synthase | dUMP + 5,10-Methylenetetrahydrofolate -> 7,8-Dihydrofolate + dTMP | cytosol | 2.1.1.45 | 1224747.3.447_20.peg | -
DTMPK: DTMP Kinase | ATP + dTMP -> ADP + dTDP | cytosol | 2.7.4.12, 2.7.4.13, 2.7.4.9 | Acinetobacter_baumannii_AC30__.RAST.CDS.281 | -
ADK10: adenylate kinase (dTTP) | AMP + dTTP <-> ADP + dTDP | cytosol | - | 1224747.3.3586_17.peg | -
NDPK4: Nucleoside-Diphosphate Kinase (ATP:dTDP) | ATP + dTDP <-> ADP + dTTP | cytosol | 2.7.4.6 | Acinetobacter_baumannii_AC30__.RAST.CDS.1956 | -
UMPK: UMP Kinase | ATP + UMP <-> ADP + UDP | cytosol | 2.7.4.14, 2.7.4.22, 2.7.4.4 | - | -
CYTDK3: ITPcytidine 5-phosphotransferase | Cytidine + ITP(3-) -> CMP + proton + IDP(3-) | cytosol | 2.7.4.14 | Acinetobacter_baumannii_AC30__.RAST.CDS.736 | -
NDPK9: Nucleoside-Diphosphate Kinase (ATP:IDP) | ATP + IDP(3-) <-> ADP + ITP(3-) | cytosol | 2.7.4.6 | Acinetobacter_baumannii_AC30__.RAST.CDS.1956 | -

Genes: 1224747.3.3586_17.peg, Acinetobacter_baumannii_AC30__.RAST.CDS.3508, Acinetobacter_baumannii_AC30__.RAST.CDS.771, Acinetobacter_baumannii_AC30__.RAST.CDS.221, Acinetobacter_baumannii_AC30__.RAST.CDS.3011, 1224747.3.3563_9.peg, 1224747.3.3640.peg, Acinetobacter_baumannii_AC30__.RAST.CDS.3275, Acinetobacter_baumannii_AC30__.RAST.CDS.761, Acinetobacter_baumannii_AC30__.RAST.CDS.1140, Acinetobacter_baumannii_AC30__.RAST.CDS.736, Acinetobacter_baumannii_AC30__.RAST.CDS.3556, Acinetobacter_baumannii_AC30__.RAST.CDS.3453, Acinetobacter_baumannii_AC30__.RAST.CDS.1457, Acinetobacter_baumannii_AC30__.RAST.CDS.1856, Acinetobacter_baumannii_AC30__.RAST.CDS.281, Acinetobacter_baumannii_AC30__.RAST.CDS.49, 1224747.3.143_17.peg, Acinetobacter_baumannii_AC30__.RAST.CDS.3628, Acinetobacter_baumannii_AC30__.RAST.CDS.3629, 1224747.3.952_19.peg, Acinetobacter_baumannii_AC30__.RAST.CDS.1956, 1224747.3.1960_16.peg, Acinetobacter_baumannii_AC30__.RAST.CDS.3369, Acinetobacter_baumannii_AC30__.RAST.CDS.1858, Acinetobacter_baumannii_AC30__.RAST.CDS.2032, Acinetobacter_baumannii_AC30__.RAST.CDS.1416, Acinetobacter_baumannii_AC30__.RAST.CDS.1418, 1224747.3.3562_10.peg, 1224747.3.447_20.peg